One subsystem of Opt224308_1_SEED_model (taylor-oconnell/gapfilling_metabolic_networks), a genome-scale metabolic model of Bacillus subtilis subsp. subtilis str. 168: 4 reactions and 3 genes.
The model file names no subsystems; reactions are grouped by the subsystem or pathway that their identifiers have in BiGG, VMH, KEGG or MetaCyc, so a group may be only a fragment of its pathway.

1. D-Glucarate hydro-lyase, EC 4.2.1.40
   D-Glucarate => H2O + 5-Dehydro-4-deoxy-D-glucarate  (cytosol)
   Genes: 0000000.0.peg.250

2. 5-Dehydro-4-deoxy-D-glucarate hydro-lyase (decarboxylating), EC 4.2.1.41
   H+ + 5-Dehydro-4-deoxy-D-glucarate => 2,5-Dioxopentanoate + H2O + CO2  (cytosol)
   Genes: 0000000.0.peg.247

3. D-glucarate hydro-lyase, EC 4.2.1.40
   D-Glucarate => H2O + 2-Dehydro-3-deoxy-D-glucarate  (cytosol)
   Genes: 0000000.0.peg.250

4. D-galactarate hydro-lyase, EC 4.2.1.42
   D-Mucic acid => H2O + 5-Dehydro-4-deoxy-D-glucarate  (cytosol)
   Genes: 0000000.0.peg.252

Subsystem: Ascorbate and aldarate metabolism